Lactobacillus plantarum strain JBE245 (Tjmoutinho/Lactobacillus): Arginine and proline metabolism
Organism: Lactiplantibacillus plantarum
21 reactions and 17 genes.
The model file names no subsystems; reactions are grouped by the subsystem or pathway that their identifiers have in BiGG, VMH, KEGG or MetaCyc, so a group may be only a fragment of its pathway.

1. Creatinine iminohydrolase, EC 3.5.4.1, 3.5.4.21
   H2O + H+ + Creatinine ⇌ NH3 + N-Methylhydantoin  (cytosol)
   Genes: 1590_._192_._peg_._1333

2. 1-Pyrroline-4-hydroxy-2-carboxylate aminohydrolase (decyclizing), EC 3.5.4.22
   NH3 + 2,5-Dioxopentanoate → H2O + H+ + 1-Pyrroline-4-hydroxy-2-carboxylate  (cytosol)
   Genes: 1590_._192_._peg_._1331

3. gamma-glutamyl-gamma aminobutyric acid dehydrogenase, EC 1.2.1.-
   H2O + NADP + gamma-glutamyl-gamma-butyraldehyde → NADPH + 2 H+ + gamma-Glutamyl-GABA  (cytosol)
   Genes: 1590_._192_._peg_._2243

4. N2-Acetyl-L-ornithine:2-oxoglutarate aminotransferase, EC 2.6.1.11
   2-Oxoglutarate + N-Acetylornithine ⇌ L-Glutamate + 2-Acetamido-5-oxopentanoate  (cytosol)
   Genes: 1590_._192_._peg_._459

5. ATP:L-glutamate 5-phosphotransferase, EC 2.7.2.11
   ATP + L-Glutamate ⇌ ADP + L-Glutamyl 5-phosphate  (cytosol)
   Genes: 1590_._192_._peg_._14

6. L-glutamate-5-semialdehyde:NADP+ 5-oxidoreductase (phosphorylating), EC 1.2.1.41
   NADPH + H+ + L-Glutamyl 5-phosphate → NADP + Phosphate + L-Glutamate5-semialdehyde  (cytosol)
   Genes: 1590_._192_._peg_._15

7. L-glutamate 5-semialdehyde dehydratase (spontaneous)
   L-Glutamate5-semialdehyde → H2O + H+ + 1-Pyrroline-5-carboxylate  (cytosol)

8. L-Proline:NADP+ 5-oxidoreductase, EC 1.5.1.2
   NADP + L-Proline ⇌ NADPH + 2 H+ + 1-Pyrroline-5-carboxylate  (cytosol)
   Genes: 1590_._192_._peg_._505

9. L-Proline:NAD+ 5-oxidoreductase, EC 1.5.1.2
   NAD + L-Proline ⇌ NADH + 2 H+ + 1-Pyrroline-5-carboxylate  (cytosol)
   Genes: 1590_._192_._peg_._505

10. Acetyl-CoA:L-glutamate N-acetyltransferase, EC 2.3.1.1
   Acetyl-CoA + L-Glutamate → CoA + H+ + N-Acetyl-L-glutamate  (cytosol)
   Genes: 1590_._192_._peg_._457

11. N2-Acetyl-L-ornithine:L-glutamate N-acetyltransferase, EC 2.3.1.35
   L-Glutamate + N-Acetylornithine ⇌ Ornithine + N-Acetyl-L-glutamate  (cytosol)
   Genes: 1590_._192_._peg_._457

12. L-ornithine carboxy-lyase (putrescine-forming), EC 4.1.1.17
   Ornithine + H+ → CO2 + Putrescine  (cytosol)
   Genes: 1590_._192_._peg_._1554

13. L-Arginine:4-aminobutanoate amidinotransferase, EC 2.1.4.1
   L-Arginine + GABA ⇌ Ornithine + 4-Guanidinobutanoate  (cytosol)
   Genes: 1590_._192_._peg_._3041

14. Carbamoyl-phosphate:L-ornithine carbamoyltransferase, EC 2.1.3.3
   Ornithine + Carbamoylphosphate → Phosphate + H+ + Citrulline  (cytosol)
   Genes: 1590_._192_._peg_._460

15. ATP:N-acetyl-L-glutamate 5-phosphotransferase, EC 2.7.2.8
   ATP + N-Acetyl-L-glutamate ⇌ ADP + n-acetylglutamyl-phosphate  (cytosol)
   Genes: 1590_._192_._peg_._458 or 1590_._192_._peg_._458

16. N-acetyl-L-glutamate-5-semialdehyde:NADP+ 5-oxidoreductase (phosphrylating), EC 1.2.1.38
   NADPH + H+ + n-acetylglutamyl-phosphate → NADP + Phosphate + 2-Acetamido-5-oxopentanoate  (cytosol)
   Genes: 1590_._192_._peg_._456

17. 4-Guanidinobutanamide amidohydrolase, EC 3.5.1.4
   H2O + 4-Guanidinobutanamide → NH3 + 4-Guanidinobutanoate  (cytosol)
   Genes: 1590_._192_._peg_._378

18. carbamoyl-phosphate:N2-acetyl-L-ornithine carbamoyltransferase, EC 2.1.3.9
   Carbamoylphosphate + N-Acetylornithine → Phosphate + H+ + N-Acetyl-L-citrulline  (cytosol)
   Genes: 1590_._192_._peg_._3040 or 1590_._192_._peg_._962

19. 4-Aminobutyraldehyde:NAD+ oxidoreductase, EC 1.2.1.3
   H2O + NADP + 4-Aminobutanal → NADPH + 2 H+ + GABA  (cytosol)
   Genes: 1590_._192_._peg_._62

20. 4-aminobutanal:NAD+ 1-oxidoreductase, EC 1.2.1.-, 1.2.1.19, 1.2.1.3
   H2O + NAD + 4-Aminobutanal → NADH + 2 H+ + GABA  (cytosol)
   Genes: 1590_._192_._peg_._62 or 1590_._192_._peg_._2243

21. rxn05126, EC 1.2.1.-
   H2O + NAD + gamma-glutamyl-gamma-butyraldehyde → NADH + 2 H+ + gamma-Glutamyl-GABA  (cytosol)
   Genes: 1590_._192_._peg_._2243